One subsystem of reduced_model_S13 (LewisLabUCSD/iCHO3K), a genome-scale metabolic model of an organism or community that the file does not name: 7 reactions and 20 genes.

1. Glyceraldehyde oxidoreductase (NADP)
   NADP+ + glycerol <=> H+ + NADPH + d-glyceraldehyde  (cytosol)
   Genes: Akr1a1 or Akr1b1 or Akr1b8

2. 1-acylglycerol-3-phosphate O-acyltransferase 1
   rtotal2coa c + lysophosphatidic acid => CoA + phosphatidate(2-)  (cytosol)
   Genes: Agpat1 or Agpat2 or Agpat3 or Agpat4 or Agpat5 or Gpat4

3. phosphatidic acid phosphatase
   h2o + phosphatidate(2-) => phosphate + Diacylglycerol  (cytosol)
   Genes: Plpp3 or Plpp1 or Plpp2 or Plpp5

4. diacylglycerol acyltransferase
   Diacylglycerol + rtotal3coa c => CoA + triglyceride  (cytosol)
   Genes: Dgat2 or Dgat1

5. Triacylglycerol Lipase
   h2o + triglyceride => H+ + Diacylglycerol + r total 3 position  (cytosol)
   Genes: Lpl or Pnpla3 or Pnpla2

6. dihydroxyacetone phosphate acyltransferase
   dihydroxyacetone phosphate + rtotalcoa c => CoA + Dihydroxyacetone phosphate acyl ester  (cytosol)
   Genes: Gnpat

7. Triacylglycerol Lipase, extracellular
   h2o + triglyceride => H+ + Diacylglycerol + r total 3 position  (extracellular space)
   Genes: Lpl or Lipe

Subsystem: GLYCEROLIPID METABOLISM